One carbon pool by folate in Clostridium sp. CAG:217
Subsystem of 1262779.0 (lanl/friendlyNets), a genome-scale metabolic model of Clostridium sp. CAG:217. It holds 9 reactions and 6 genes.
The model file names no subsystems; reactions are grouped by the subsystem or pathway that their identifiers have in BiGG, VMH, KEGG or MetaCyc, so a group may be only a fragment of its pathway.

reaction | equation | compartment | EC | gene rule | PMID
rxn00910_c0: 5-methyltetrahydrofolate:NADP+ oxidoreductase | NADP + 5-Methyltetrahydrofolate <-> NADPH + 5-10-Methylenetetrahydrofolate + H+ | cytosol | 1.5.1.20 | CDB51054.1 | -
rxn00907_c0: 5,10-methylenetetrahydrofolate:NADP+ oxidoreductase | NADP + 5-10-Methylenetetrahydrofolate <-> 5-10-Methenyltetrahydrofolate + NADPH | cytosol | 1.5.1.5 | CDB52502.1 | -
rxn01211_c0: 5,10-Methenyltetrahydrofolate 5-hydrolase(decyclizing) | H2O + 5-10-Methenyltetrahydrofolate <-> H+ + 10-Formyltetrahydrofolate | cytosol | 3.5.4.9 | CDB52502.1 | -
rxn03005_c0: rxn03005 | N-Formyl-GAR + 2 H+ + Tetrahydrofolate <-> GAR + H2O + 5-10-Methenyltetrahydrofolate | cytosol | 2.1.2.2 | CDB51297.1 | -
rxn01652_c0: S-Aminomethyldihydrolipoylprotein:(6S)-tetrahydrofolate aminomethyltransferase (ammonia-forming) | H2O + 5-10-Methenyltetrahydrofolate <-> H+ + 5-Formyltetrahydrofolate | cytosol | 2.1.2.10 | CDB52465.1 | -
rxn01653_c0: 5-Formyltetrahydrofolate cyclo-ligase (ADP-forming) | 5-Formyltetrahydrofolate + ATP -> ADP + Phosphate + 5-10-Methenyltetrahydrofolate | cytosol | 6.3.3.2 | CDB51710.1 | -
rxn01602_c0: Dihydrofolate:NADP+ oxidoreductase | Folate + NADPH + H+ -> NADP + Dihydrofolate | cytosol | 1.5.1.3 | - | -
rxn00686_c0: 5,6,7,8-Tetrahydrofolate:NADP+ oxidoreductase | NADPH + H+ + Dihydrofolate -> NADP + Tetrahydrofolate | cytosol | 1.5.1.3 | - | -
rxn00690_c0: Formate:tetrahydrofolate ligase (ADP-forming) | ATP + Formate + Tetrahydrofolate -> ADP + Phosphate + 10-Formyltetrahydrofolate | cytosol | 6.3.4.3 | CDB52056.1 | -